One subsystem of Model Exported from COBRA Toolbox (emilpaulitz/PCM), a genome-scale metabolic model of an organism or community that the file does not name: 4 reactions and 2 genes.

- [PR0101] Isopentenyl_diphosphate + 0.000255203 prot_G00659 => Dimethylallyl_diphosphate in the chloroplast. isopentenyl-diphosphate Delta3-Delta2-isomerase (EC 5.3.3.2), encoded by ATBay_0_3G11870. Rhea 23284, 23285; KEGG R01123; MetaNetX MNXR100796.
- Dimethylallyl_diphosphate + 0.000255203 prot_G00659 => [PR0101] Isopentenyl_diphosphate in the chloroplast. isopentenyl-diphosphate Delta3-Delta2-isomerase (reversible) (EC 5.3.3.2), encoded by ATBay_0_3G11870. Rhea 23284, 23285; KEGG R01123; MetaNetX MNXR100796.
- [PR0101] Isopentenyl_diphosphate + 0.000260303 prot_G01563 => Dimethylallyl_diphosphate in the chloroplast. isopentenyl-diphosphate Delta3-Delta2-isomerase (EC 5.3.3.2), encoded by ATBay_0_5G24100. Rhea 23284, 23285; KEGG R01123; MetaNetX MNXR100796.
- Dimethylallyl_diphosphate + 0.000260303 prot_G01563 => [PR0101] Isopentenyl_diphosphate in the chloroplast. isopentenyl-diphosphate Delta3-Delta2-isomerase (reversible) (EC 5.3.3.2), encoded by ATBay_0_5G24100. Rhea 23284, 23285; KEGG R01123; MetaNetX MNXR100796.

Genes: ATBay_0_3G11870, ATBay_0_5G24100

Subsystem: MetaCyc:mevalonate pathway I (eukaryotes and bacteria)